# Cardiolipin Biosynthesis CL(15:0/a-15:0/i-17:0/18:0) (SMP0300566, PW306209)

Organism: Mus musculus
Category: Metabolite Pathway / Metabolic
Propagated by homology from PW224238

## Reactions among these elements
1. Dihydroxyacetone phosphate + NADH => Glycerol 3-phosphate + NAD; catalysed by Glycerol-3-phosphate dehydrogenase [NAD(+)], cytoplasmic (Gpd1)
2. CDP-DG(15:0/15:0) + Glycerol 3-phosphate => PGP(15:0/15:0) + Cytidine monophosphate; catalysed by CDP-diacylglycerol--glycerol-3-phosphate 3-phosphatidyltransferase, mitochondrial

## Proteins
Glycerol-3-phosphate dehydrogenase [NAD(+)], cytoplasmic (Gpd1, P13707); Glycerol-3-phosphate dehydrogenase [NAD(+)], cytoplasmic (Gpd1, Q5DTS5); 1-Acyl-sn-glycerol-3-phosphate acyltransferase epsilon (Agpat5, Q9D1E8); 1-acyl-sn-glycerol-3-phosphate acyltransferase epsilon (Agpat5, Q8CGN6); Phosphatidate cytidylyltransferase 2 (Cds2, Q99L43); Phosphatidate cytidylyltransferase 2 (Cds2, Q6NSU1); CDP-diacylglycerol--glycerol-3-phosphate 3-phosphatidyltransferase, mitochondrial (Pgs1, Q8BHF7); CDP-diacylglycerol--glycerol-3-phosphate 3-phosphatidyltransferase, mitochondrial (Pgs1, Q8R4R7); Phosphatidylglycerophosphatase and protein-tyrosine phosphatase 1 (Ptpmt1, Q66GT5); Phosphatidylglycerophosphatase and protein-tyrosine phosphatase 1 (Ptpmt1, Q9D622); Glycerol-3-phosphate acyltransferase; Cardiolipin synthase

## Genes in the diagram
Gpam, Crls1

## Metabolites
CDP-DG(15:0/15:0); Coenzyme A; Cytidine monophosphate; Cytidine triphosphate; Dihydroxyacetone phosphate; Glycerol 3-phosphate; Hydrogen Ion; LysoPA(15:0/0:0); NAD; NADH; Oleoyl-CoA; PA(15:0/15:0); PG(16:0/16:0); PGP(15:0/15:0); Phosphate; Pyrophosphate; Tetradecanoyl-CoA ; Water

## Description
Cardiolipin (CL) is an important component of the inner mitochondrial membrane where it constitutes about 20% of the total lipid composition. It is essential for the optimal function of numerous enzymes that are involved in mitochondrial energy metabolism (Wikipedia). Cardiolipin biosynthesis occurs mainly in the mitochondria, but there also exists an alternative synthesis route for CDP-diacylglycerol that takes place in the endoplasmic reticulum. This second route may supplement this pathway. All membrane-localized enzymes are coloured dark green in the image. First, dihydroxyacetone phosphate (or glycerone phosphate) from glycolysis is used by the cytosolic enzyme glycerol-3-phosphate dehydrogenase [NAD(+)] to synthesize sn-glycerol 3-phosphate. Second, the mitochondrial outer membrane enzyme glycerol-3-phosphate acyltransferase esterifies an acyl-group to the sn-1 position of sn-glycerol 3-phosphate to form 1-acyl-sn-glycerol 3-phosphate (lysophosphatidic acid or LPA). Third, the enzyme 1-acyl-sn-glycerol-3-phosphate acyltransferase converts LPA into phosphatidic acid (PA or 1,2-diacyl-sn-glycerol 3-phosphate) by esterifying an acyl-group to the sn-2 position of the glycerol backbone. PA is then transferred to the inner mitochondrial membrane to continue cardiolipin synthesis. Fourth, magnesium-dependent phosphatidate cytidylyltransferase catalyzes the conversion of PA into CDP-diacylglycerol. Fifth, CDP-diacylglycerol--glycerol-3-phosphate 3-phosphatidyltransferase synthesizes phosphatidylglycerophosphate (PGP). Sixth, phosphatidylglycerophosphatase and protein-tyrosine phosphatase dephosphorylates PGP to form phosphatidylglycerol (PG). Last, cardiolipin synthase catalyzes the synthesis of cardiolipin by transferring a phosphatidyl group from a second CDP-diacylglycerol to PG. It requires a divalent metal cation cofactor.

## References
PMID 3027100, PMID 3755721, PMID 3015943, PMID 1721057, PMID 16682971, PMID 16141072